Path2Models BMID000000140626: Histidine metabolism
Organism: Ethanoligenens harbinense (strain DSM 18485 / JCM 12961 / CGMCC 1.5033 / YUAN-3)
10 reactions and 22 genes.
The model assigns no subsystems; reactions are grouped by the KEGG pathway of their KEGG reaction, so a group may be only a fragment of its pathway. Arrows are two-way because the pipeline did not curate directions.

- ATP + 5-phosphoribosyl diphosphate ⇌ diphosphate(3-) + 1-(5-phospho-D-ribosyl)-ATP in the intracellular. 1-(5-phospho-D-ribosyl)-ATP:diphosphate phospho-alpha-D-ribosyl-transferase (EC 2.4.2.17), encoded by Ethha_1441 or Ethha_1442 or MetaCyc_GIWT_1478_MONOMER.
- H(+) + diphosphate(3-) + 1-(5-phosphoribosyl)-5'-AMP ⇌ 1-(5-phospho-D-ribosyl)-ATP + H2O in the intracellular. Phosphoribosyl-ATP pyrophosphohydrolase (EC 3.6.1.31), encoded by Ethha_1433 or MetaCyc_GIWT_1470_MONOMER.
- 3-(imidazol-4-yl)-2-oxopropyl phosphate(2-) + L-glutamate ⇌ L-histidinol phosphate(1-) + 2-oxoglutarate in the intracellular. 5-Amino-2-oxopentanoate:2-oxoglutarate aminotransferase (EC 2.6.1.9), encoded by Ethha_1439 or Ethha_2246 or Ethha_2692 or MetaCyc_GIWT_2301_MONOMER or MetaCyc_GIWT_2757_MONOMER.
- L-histidinol(1+) + phosphate ⇌ L-histidinol phosphate(1-) + H2O in the intracellular. L-Histidinol-phosphate phosphohydrolase (EC 3.1.3.15), encoded by Ethha_2011 or MetaCyc_GIWT_1475_MONOMER.
- 3-(imidazol-4-yl)-2-oxopropyl phosphate(2-) + H2O ⇌ D-erythro-1-(imidazol-4-yl)glycerol 3-phosphate(2-) in the intracellular. D-erythro-1-(Imidazol-4-yl)glycerol 3-phosphate hydro-lyase (EC 4.2.1.19), encoded by Ethha_1438 or MetaCyc_GIWT_1475_MONOMER.
- H(+) + D-erythro-1-(imidazol-4-yl)glycerol 3-phosphate(2-) + 5-amino-1-(5-phospho-D-ribosyl)imidazole-4-carboxamide(2-) + L-glutamate ⇌ 5-[(5-phospho-1-deoxy-D-ribulos-1-ylimino)methylamino]-1-(5-phospho-D-ribosyl)imidazole-4-carboxamide + L-glutamine zwitterion in the intracellular. R04558 (EC 2.4.2.-, 4.1.3.-), encoded by Ethha_1435 or Ethha_1437 or MetaCyc_GIWT_1472_MONOMER.
- 1-(5-phospho-D-ribosyl)-5-[(5-phospho-D-ribosylamino)methylideneamino]imidazole-4-carboxamide(4-) ⇌ 5-[(5-phospho-1-deoxy-D-ribulos-1-ylimino)methylamino]-1-(5-phospho-D-ribosyl)imidazole-4-carboxamide in the intracellular. N-(5'-Phospho-D-ribosylformimino)-5-amino-1- (5''-phospho-D-ribosyl)-4-imidazolecarboxamide ketol-isomerase (EC 5.3.1.16), encoded by Ethha_1436 or MetaCyc_GIWT_1473_MONOMER.
- 1-(5-phospho-D-ribosyl)-5-[(5-phospho-D-ribosylamino)methylideneamino]imidazole-4-carboxamide(4-) ⇌ 1-(5-phosphoribosyl)-5'-AMP + H2O in the intracellular. 1-(5-phospho-D-ribosyl)-AMP 1,6-hydrolase (EC 3.5.4.19), encoded by Ethha_1434 or MetaCyc_GIWT_1471_MONOMER.
- H2O + L-histidinal + NAD(+) ⇌ 2 H(+) + NADH(2-) + L-histidine zwitterion in the intracellular. L-histidinal:NAD+ oxidoreductase (EC 1.1.1.23), encoded by Ethha_1440 or MetaCyc_GIWT_1477_MONOMER.
- H(+) + NADH(2-) + L-histidinal ⇌ L-histidinol(1+) + NAD(+) in the intracellular. L-Histidinol:NAD+ oxidoreductase (EC 1.1.1.23), encoded by Ethha_1440 or MetaCyc_GIWT_1477_MONOMER.

Genes: Ethha_1441, Ethha_1442, MetaCyc_GIWT_1478_MONOMER, Ethha_1440, MetaCyc_GIWT_1477_MONOMER, Ethha_2011, MetaCyc_GIWT_1475_MONOMER, Ethha_1439, Ethha_2246, Ethha_2692, MetaCyc_GIWT_2301_MONOMER, MetaCyc_GIWT_2757_MONOMER, Ethha_1438, Ethha_1436, MetaCyc_GIWT_1473_MONOMER, Ethha_1434, MetaCyc_GIWT_1471_MONOMER, Ethha_1433, MetaCyc_GIWT_1470_MONOMER, Ethha_1435, Ethha_1437, MetaCyc_GIWT_1472_MONOMER